Cardiolipin Biosynthesis CL(18:1(9Z)/20:0/22:0/22:0) (SMP0081714, PW082730)

Organism: Arabidopsis thaliana
Category: Metabolic

Summary:
Cardiolipin (CL) is an important component of the inner mitochondrial membrane, and it is essential for the optimal function of numerous enzymes that are involved in mitochondrial energy metabolism (Wikipedia). Cardiolipin biosynthesis occurs mainly in the mitochondria. All membrane-localized enzymes are coloured dark green in the image. First, dihydroxyacetone phosphate (or glycerone phosphate) from glycolysis is used by the chloroplastic enzyme glycerol-3-phosphate dehydrogenase [NAD(+)] to synthesize sn-glycerol 3-phosphate. Second, the mitochondrial enzyme glycerol-3-phosphate acyltransferase esterifies an acyl-group to the sn-1 position of sn-glycerol 3-phosphate to form 1-acyl-sn-glycerol 3-phosphate (lysophosphatidic acid or LPA). Third, the enzyme 1-acyl-sn-glycerol-3-phosphate acyltransferase converts LPA into phosphatidic acid (PA or 1,2-diacyl-sn-glycerol 3-phosphate) by esterifying an acyl-group to the sn-2 position of the glycerol backbone. PA is then transferred to the inner mitochondrial membrane to continue cardiolipin synthesis. Fourth, magnesium-dependent phosphatidate cytidylyltransferase catalyzes the conversion of PA into CDP-diacylglycerol. Fifth, CDP-diacylglycerol--glycerol-3-phosphate 3-phosphatidyltransferase synthesizes phosphatidylglycerophosphate (PGP). Sixth, phosphatidylglycerophosphatase and protein-tyrosine phosphatase dephosphorylates PGP to form phosphatidylglycerol (PG). Last, cardiolipin synthase catalyzes the synthesis of cardiolipin by transferring a phosphatidyl group from a second CDP-diacylglycerol to PG. It requires a divalent metal cation cofactor.

Reactions and transport:
1. NADH + Dihydroxyacetone phosphate + Hydrogen Ion => NAD + Glycerol 3-phosphate; enzyme: Glycerol-3-phosphate dehydrogenase [NAD(+)], chloroplastic (DHAPRD)
2. Oleoyl-CoA + Glycerol 3-phosphate => Coenzyme A + LPA(18:1(9Z)/0:0); enzyme: glycerol-3-phosphate acyltransferase 1 (GPAT1)
3. Eicosanoyl-CoA + LPA(18:1(9Z)/0:0) => Coenzyme A + PA(18:1(9Z)/20:0); enzyme: 1-acyl-sn-glycerol-3-phosphate acyltransferase 3 (LPAT3)
4. Transport: PA(18:1(9Z)/20:0) [Mitochondrial Outer Membrane] => PA(18:1(9Z)/20:0) [Mitochondrial Inner Membrane]
5. Cytidine triphosphate + PA(18:1(9Z)/20:0) => CDP-DG(18:1(9Z)/20:0) + Pyrophosphate; enzyme: Phosphatidate cytidylyltransferase 1 (CDS1); EC 2.7.7.41
6. CDP-DG(18:1(9Z)/20:0) + Glycerol 3-phosphate => Cytidine monophosphate + PGP(18:1(9Z)/20:0); enzyme: CDP-diacylglycerol--glycerol-3-phosphate 3-phosphatidyltransferase 1, chloroplastic (PGP1); EC 2.7.8.5
7. Water + PGP(18:1(9Z)/20:0) => PG(18:1(9Z)/20:0) + Phosphate; enzyme: Putative dual specificity protein phosphatase DSP8 (AT2G35680)
8. PG(18:1(9Z)/20:0) + CDP-DG(22:0/22:0) => Cytidine monophosphate + CL(18:1(9Z)/20:0/22:0/22:0); enzyme: Cardiolipin synthase (CMP-forming), mitochondrial (CLS)

Linked pathways:
Glycolysis via Dihydroxyacetone phosphate

Proteins:
Cardiolipin synthase (CMP-forming), mitochondrial (CLS, Q93YW7); Phosphatidate cytidylyltransferase 1 (CDS1, O04928); 1-acyl-sn-glycerol-3-phosphate acyltransferase 3 (LPAT3, Q9SYC8); Putative dual specificity protein phosphatase DSP8 (AT2G35680, Q9ZQP1); glycerol-3-phosphate acyltransferase 1 (GPAT1, Q9SHJ5); CDP-diacylglycerol--glycerol-3-phosphate 3-phosphatidyltransferase 1, chloroplastic (PGP1, O80952); Glycerol-3-phosphate dehydrogenase [NAD(+)] 1, chloroplastic (DHAPRD, Q9SCX9)

Metabolites:
CDP-DG(18:1(9Z)/20:0); CDP-DG(22:0/22:0); CL(18:1(9Z)/20:0/22:0/22:0); Coenzyme A; Cytidine monophosphate; Cytidine triphosphate; Dihydroxyacetone phosphate; Eicosanoyl-CoA; Glycerol 3-phosphate; Hydrogen Ion; LPA(18:1(9Z)/0:0); NAD; NADH; Oleoyl-CoA; PA(18:1(9Z)/20:0); PG(18:1(9Z)/20:0); PGP(18:1(9Z)/20:0); Phosphate; Pyrophosphate; Water